Fructose and mannose metabolism in an organism or community that the file does not name
Subsystem of Model Exported from COBRA Toolbox (duartetorreserick/Genome-scale_metabolic_reconstruction), a genome-scale metabolic model of an organism or community that the file does not name. It holds 3 reactions and 7 genes.
The model file names no subsystems; reactions are grouped by the subsystem or pathway that their identifiers have in BiGG, VMH, KEGG or MetaCyc, so a group may be only a fragment of its pathway.

1. 6-PHOSPHOFRUCTO-2-KINASE-RXN (_6-PHOSPHOFRUCTO-2-KINASE-RXN), EC 2.7.1.105
   ATP + beta-D-fructofuranose 6-phosphate -> H+ + ADP + beta-D-fructose 2,6-bisphosphate  (cytosol)
   Genes: G_PHVUL.008G259400 [PHVUL.008G259400] or G_PHVUL.006G069900 [PHVUL.006G069900]

2. 2.7.7.13-RXN (_2.7.7.13-RXN)
   H+ + GTP + alpha-D-mannose 1-phosphate -> GDP-alpha-D-mannose + diphosphate  (cytosol)
   Genes: G_PHVUL.009G182400 [PHVUL.009G182400] or G_PHVUL.008G230600 [PHVUL.008G230600] or G_PHVUL.004G022400 [PHVUL.004G022400] or G_PHVUL.001G236801 [PHVUL.001G236801]

3. 1.1.1.271-RXN (_1.1.1.271-RXN)
   NADP+ + GDP-beta-L-fucose <-> H+ + NADPH + GDP-4-dehydro-alpha-D-rhamnose  (cytosol)
   Genes: G_PHVUL.008G090200 [PHVUL.008G090200]

Genes: G_PHVUL.008G259400, G_PHVUL.006G069900, G_PHVUL.009G182400, G_PHVUL.008G230600, G_PHVUL.004G022400, G_PHVUL.001G236801, G_PHVUL.008G090200